Phenylalanine, tyrosine and tryptophan biosynthesis in Xanthomonas oryzae pv. oryzae (strain KACC10331 / KXO85)
Subsystem of Path2Models BMID000000141611, a genome-scale metabolic model of Xanthomonas oryzae pv. oryzae (strain KACC10331 / KXO85). It holds 32 reactions and 22 genes.
The model assigns no subsystems; reactions are grouped by the KEGG pathway of their KEGG reaction, so a group may be only a fragment of its pathway. Arrows are two-way because the pipeline did not curate directions.

1. L-serine hydro-lyase [adding 1-C-(indol-3-yl)glycerol 3-phosphate; L-tryptophan and glyceraldehyde-3-phosphate-forming] (MNXR5139_i), EC 4.2.1.20
   H2O + D-glyceraldehyde 3-phosphate + L-tryptophan zwitterion ⇌ L-serine + (1S,2R)-1-C-(indol-3-yl)glycerol 3-phosphate(2-)  (intracellular)
   Genes: XOO3251 or XOO3252

2. (1S,2R)-1-C-(indol-3-yl)glycerol 3-phosphate D-glyceraldehyde-3-phosphate-lyase (MNXR5141_i), EC 4.1.2.8, 4.2.1.20
   indole + D-glyceraldehyde 3-phosphate ⇌ (1S,2R)-1-C-(indol-3-yl)glycerol 3-phosphate(2-)  (intracellular)
   Genes: XOO3251

3. 1-(2-Carboxyphenylamino)-1-deoxy-D-ribulose-5-phosphate carboxy-lyase(cyclizing) (MNXR3091_i), EC 4.1.1.48
   H(+) + 1-(2-carboxylatophenylamino)-1-deoxy-D-ribulose 5-phosphate(3-) ⇌ CO(2) + H2O + (1S,2R)-1-C-(indol-3-yl)glycerol 3-phosphate(2-)  (intracellular)
   Genes: XOO4160

4. prephenate hydro-lyase (decarboxylating; phenylpyruvate-forming) (MNXR4404_i), EC 1.3.1.12, 4.2.1.51, 4.2.1.91
   H(+) + prephenate ⇌ CO(2) + H2O + keto-phenylpyruvate  (intracellular)
   Genes: XOO2387

5. L-arogenate hydro-lyase (decarboxylating; L-phenylalanine-forming) (MNXR8552_i), EC 4.2.1.51, 4.2.1.91
   H(+) + L-arogenate(1-) ⇌ CO(2) + H2O + L-phenylalanine  (intracellular)
   Genes: XOO2387

6. Prephenate:NAD+ oxidoreductase(decarboxylating) (MNXR4402_i), EC 1.3.1.12, 1.3.1.43, 1.3.1.52
   prephenate + NAD(+) ⇌ NADH(2-) + CO(2) + 3-(4-hydroxyphenyl)pyruvate  (intracellular)
   Genes: XOO2034

7. L-tyrosine:2-oxoglutarate aminotransferase (MNXR32524_i), EC 2.6.1.1, 2.6.1.5, 2.6.1.57, 2.6.1.9
   2-oxoglutarate + L-tyrosine zwitterion ⇌ 3-(4-hydroxyphenyl)pyruvate + L-glutamate  (intracellular)
   Genes: XOO2257 or XOO0016

8. Prephenate:NADP+ oxidoreductase(decarboxylating) (MNXR4403_i), EC 1.3.1.13, 1.3.1.43
   CO(2) + 3-(4-hydroxyphenyl)pyruvate + NADPH ⇌ NADP(+) + prephenate  (intracellular)
   Genes: XOO2034

9. Shikimate:NADP+ 3-oxidoreductase (MNXR55917_i), EC 1.1.1.25, 1.1.1.282
   H(+) + NADPH + 3-Dehydroshikimate ⇌ NADP(+) + shikimate  (intracellular)
   Genes: XOO4712

10. ATP:shikimate 3-phosphotransferase (MNXR4842_i), EC 2.7.1.71
   H(+) + 3-phosphoshikimate + ADP ⇌ ATP + shikimate  (intracellular)
   Genes: XOO1244

11. Shikimate:pyrroloquinoline-quinone 3-oxidoreductase (MNXR59365_i), EC 1.1.5.8, 1.1.99.25
   3-Dehydroshikimate + pyrroloquinoline quinol(3-) ⇌ pyrroloquinoline quinone + shikimate  (intracellular)
   Genes: XOO4712

12. shikimate:NAD+ 3-oxidoreductase (MNXR56274_i), EC 1.1.1.-, 1.1.1.25, 1.1.1.282
   H(+) + NADH(2-) + 3-Dehydroshikimate ⇌ shikimate + NAD(+)  (intracellular)
   Genes: XOO4712

13. L-phenylalanine:NAD+ oxidoreductase (deaminating) (MNXR7121_i), EC 1.4.1.20, 1.4.1.9
   H2O + NAD(+) + L-phenylalanine ⇌ H(+) + NADH(2-) + NH4(+) + keto-phenylpyruvate  (intracellular)
   Genes: XOO0016 or XOO2257

14. chorismate pyruvate-lyase (amino-accepting; anthranilate-forming) (MNXR729_i), EC 4.1.3.27
   H(+) + anthranilate + H2O + pyruvate ⇌ NH4(+) + chorismate(2-)  (intracellular)
   Genes: XOO0884 or XOO4049 or XOO4163

15. 5-O-(1-Carboxyvinyl)-3-phosphoshikimate phosphate-lyase (chorismate-forming) (MNXR1160_i), EC 4.2.3.5
   chorismate(2-) + phosphate ⇌ 5-O-(1-carboxylatovinyl)-3-phosphonatoshikimate  (intracellular)
   Genes: XOO3261

16. Phosphoenolpyruvate:3-phosphoshikimate 5-O-(1-carboxyvinyl)-transferase (MNXR4464_i), EC 2.5.1.19
   3-phosphoshikimate + phosphoenolpyruvate ⇌ 5-O-(1-carboxylatovinyl)-3-phosphonatoshikimate + phosphate  (intracellular)
   Genes: XOO2386

17. Chorismate pyruvate-lyase (amino-accepting) (MNXR32743_i), EC 4.1.3.27
   H(+) + anthranilate + pyruvate + L-glutamate ⇌ chorismate(2-) + L-glutamine zwitterion  (intracellular)
   Genes: XOO0884 or XOO4049 or XOO4163

18. Chorismate pyruvatemutase (MNXR1159_i), EC 5.4.99.5
   chorismate(2-) ⇌ prephenate  (intracellular)
   Genes: XOO0734 or XOO2387

19. L-arogenate:2-oxoglutarate aminotransferase (MNXR8691_i), EC 2.6.1.57, 2.6.1.78
   oxaloacetate + L-arogenate(1-) ⇌ L-aspartate(1-) + prephenate  (intracellular)
   Genes: XOO0016

20. L-arogenate:2-oxoglutarate aminotransferase (MNXR33976_i), EC 2.6.1.79
   2-oxoglutarate + L-arogenate(1-) ⇌ prephenate + L-glutamate  (intracellular)
   Genes: XOO0016

21. L-Phenylalanine:2-oxoglutarate aminotransferase (MNXR32168_i), EC 2.6.1.1, 2.6.1.24, 2.6.1.42, 2.6.1.5, 2.6.1.57, 2.6.1.58, 2.6.1.60, 2.6.1.7, 2.6.1.9
   2-oxoglutarate + L-phenylalanine ⇌ keto-phenylpyruvate + L-glutamate  (intracellular)
   Genes: XOO0016 or XOO2257

22. L-Phenylalanine:oxygen oxidoreductase (deaminating) (MNXR10200_i), EC 1.4.3.2
   H2O + dioxygen + L-phenylalanine ⇌ NH4(+) + keto-phenylpyruvate + hydrogen peroxide  (intracellular)
   Genes: XOO0016 or XOO2257

23. L-Tyrosine:oxygen oxidoreductase (deaminating) (MNXR14134_i), EC 1.4.3.2
   H(+) + H2O + dioxygen + L-tyrosine zwitterion ⇌ H(+) + NH4(+) + 3-(4-hydroxyphenyl)pyruvate + hydrogen peroxide  (intracellular)
   Genes: XOO0016 or XOO2257

24. L-tyrosine:pyruvate aminotransferase (MNXR18726_i), EC 2.6.1.58
   pyruvate + L-tyrosine zwitterion ⇌ 3-(4-hydroxyphenyl)pyruvate + L-alanine zwitterion  (intracellular)
   Genes: XOO0016 or XOO2257

25. L-phenylalanine:pyruvate aminotransferase (MNXR8072_i), EC 2.6.1.58
   pyruvate + L-phenylalanine ⇌ keto-phenylpyruvate + L-alanine zwitterion  (intracellular)
   Genes: XOO0016 or XOO2257

26. L-Phenylalanine,tetrahydrobiopterin:oxygen oxidoreductase (4-hydroxylating) (MNXR4243_i), EC 1.14.16.1
   5,6,7,8-tetrahydrobiopterin + dioxygen + L-phenylalanine ⇌ H2O + D-erythro-7,8-dihydrobiopterin + L-tyrosine zwitterion  (intracellular)
   Genes: XOO0267

27. L-serine hydro-lyase (adding indole; L-tryptophan-forming) (MNXR5140_i), EC 4.2.1.122, 4.2.1.20
   H2O + L-tryptophan zwitterion ⇌ indole + L-serine  (intracellular)
   Genes: XOO3252 or XOO3251

28. Phosphoenolpyruvate:D-erythrose-4-phosphate C-(1-carboxyvinyl)transferase (phosphate hydrolysing, 2-carboxy-2-oxoethyl-forming) (MNXR1486_i), EC 2.5.1.54, 4.1.2.15
   H2O + D-erythrose 4-phosphate(2-) + phosphoenolpyruvate ⇌ 7-phospho-2-dehydro-3-deoxy-D-arabino-heptonate + phosphate  (intracellular)
   Genes: XOO0977 or XOO4284

29. 2-Dehydro-3-deoxy-D-arabino-heptonate 7-phosphate phosphate-lyase (cyclyzing) (MNXR1594_i), EC 4.2.3.4, 4.6.1.3
   (-)-3-dehydroquinate + phosphate ⇌ 7-phospho-2-dehydro-3-deoxy-D-arabino-heptonate  (intracellular)
   Genes: XOO1243

30. N-(5-Phospho-D-ribosyl)anthranilate:pyrophosphate phosphoribosyl-transferase (MNXR55047_i), EC 2.4.2.18
   anthranilate + 5-phosphoribosyl diphosphate ⇌ diphosphate(3-) + N-(5-phosphonato-beta-D-ribosyl)anthranilate  (intracellular)
   Genes: XOO4161

31. N-(5-Phospho-beta-D-ribosyl)anthranilate ketol-isomerase (MNXR4422_i), EC 5.3.1.24
   N-(5-phosphonato-beta-D-ribosyl)anthranilate ⇌ 1-(2-carboxylatophenylamino)-1-deoxy-D-ribulose 5-phosphate(3-)  (intracellular)
   Genes: XOO3254

32. 3-Dehydroquinate hydro-lyase (MNXR55233_i), EC 4.2.1.10
   H2O + 3-Dehydroshikimate ⇌ (-)-3-dehydroquinate  (intracellular)
   Genes: XOO0328